Pathway: Biosynthesis of amino acids - Streptomyces antimycoticus
KEGG pathway sant01230
Organism: Streptomyces antimycoticus (Prokaryotes > Bacteria > Actinomycetota > Streptomyces)
Projected from a reference pathway through KEGG orthologs, so not all of it need apply to this organism.
Only part of this genome's gene assignments is listed here.
Class: Pathway map

[Valine/isoleucine biosynthesis, pyruvate => valine / 2-oxobutanoate => isoleucine (module M00019, complete in this genome)]
Step 1: Pyruvate => (S)-2-Acetolactate. (S)-2-Acetolactate + CO2 <=> 2 Pyruvate (R00226, EC 2.2.1.6). Catalysed by acetolactate synthase I/II/III large subunit: QR300_13460, QR300_14025, QR300_16625; acetolactate synthase I/III small subunit: ilvN (QR300_14020).
Step 2: (S)-2-Acetolactate <=> 3-Hydroxy-3-methyl-2-oxobutanoic acid (R05071, EC 1.1.1.86). Catalysed by ketol-acid reductoisomerase: ilvC (QR300_14015).
Step 3: 3-Hydroxy-3-methyl-2-oxobutanoic acid => (R)-2,3-Dihydroxy-3-methylbutanoate. (R)-2,3-Dihydroxy-3-methylbutanoate + NADP+ <=> 3-Hydroxy-3-methyl-2-oxobutanoic acid + NADPH + H+ (R04440, EC 1.1.1.86). Catalysed by ketol-acid reductoisomerase: ilvC.
  Alternative to steps 2-3: (S)-2-Acetolactate => (R)-2,3-Dihydroxy-3-methylbutanoate. (R)-2,3-Dihydroxy-3-methylbutanoate + NADP+ <=> (S)-2-Acetolactate + NADPH + H+ (R04439, EC 1.1.1.86). Catalysed by ketol-acid reductoisomerase: ilvC.
Step 4: (R)-2,3-Dihydroxy-3-methylbutanoate => 3-Methyl-2-oxobutanoic acid. (R)-2,3-Dihydroxy-3-methylbutanoate <=> 3-Methyl-2-oxobutanoic acid + H2O (R04441, EC 4.2.1.9). Catalysed by dihydroxy-acid dehydratase: ilvD (QR300_19860).
Step 5: 3-Methyl-2-oxobutanoic acid <=> L-Valine. L-Valine + 2-Oxoglutarate <=> 3-Methyl-2-oxobutanoic acid + L-Glutamate (R01214, EC 2.6.1.42). Catalysed by branched-chain amino acid aminotransferase: QR300_08865, QR300_13935.
Step 6: New starting compound: 2-Oxobutanoate => (S)-2-Aceto-2-hydroxybutanoate. Pyruvate + 2-Oxobutanoate <=> (S)-2-Aceto-2-hydroxybutanoate + CO2 (R08648, EC 2.2.1.6). Catalysed by acetolactate synthase I/II/III large subunit: QR300_13460, QR300_14025, QR300_16625; acetolactate synthase I/III small subunit: ilvN.
Step 7: (S)-2-Aceto-2-hydroxybutanoate <=> (R)-3-Hydroxy-3-methyl-2-oxopentanoate (R05069, EC 1.1.1.86). Catalysed by ketol-acid reductoisomerase: ilvC.
Step 8: (R)-3-Hydroxy-3-methyl-2-oxopentanoate => (R)-2,3-Dihydroxy-3-methylpentanoate. (R)-2,3-Dihydroxy-3-methylpentanoate + NADP+ <=> (R)-3-Hydroxy-3-methyl-2-oxopentanoate + NADPH + H+ (R05068, EC 1.1.1.86). Catalysed by ketol-acid reductoisomerase: ilvC.
Step 9: (R)-2,3-Dihydroxy-3-methylpentanoate => (S)-3-Methyl-2-oxopentanoic acid. (R)-2,3-Dihydroxy-3-methylpentanoate <=> (S)-3-Methyl-2-oxopentanoic acid + H2O (R05070, EC 4.2.1.9). Catalysed by dihydroxy-acid dehydratase: ilvD.
Step 10: (S)-3-Methyl-2-oxopentanoic acid <=> L-Isoleucine. L-Isoleucine + 2-Oxoglutarate <=> (S)-3-Methyl-2-oxopentanoic acid + L-Glutamate (R02199, EC 2.6.1.42). Catalysed by branched-chain amino acid aminotransferase: QR300_08865, QR300_13935.

[Lysine biosynthesis, succinyl-DAP pathway, aspartate => lysine (module M00016, complete in this genome)]
Step 1: L-Aspartate => 4-Phospho-L-aspartate. ATP + L-Aspartate <=> ADP + 4-Phospho-L-aspartate (R00480, EC 2.7.2.4). Catalysed by aspartate kinase: QR300_22925.
Step 2: 4-Phospho-L-aspartate => L-Aspartate 4-semialdehyde. L-Aspartate 4-semialdehyde + Orthophosphate + NADP+ <=> 4-Phospho-L-aspartate + NADPH + H+ (R02291, EC 1.2.1.11). Catalysed by aspartate-semialdehyde dehydrogenase: QR300_22930, QR300_28180.
Step 3: L-Aspartate 4-semialdehyde => (2S,4S)-4-Hydroxy-2,3,4,5-tetrahydrodipicolinate. L-Aspartate 4-semialdehyde + Pyruvate <=> (2S,4S)-4-Hydroxy-2,3,4,5-tetrahydrodipicolinate + H2O (R10147, EC 4.3.3.7). Catalysed by 4-hydroxy-tetrahydrodipicolinate synthase: dapA (QR300_03255), QR300_09640, dapA (QR300_13050), QR300_32435, QR300_40620.
Step 4: (2S,4S)-4-Hydroxy-2,3,4,5-tetrahydrodipicolinate => 2,3,4,5-Tetrahydrodipicolinate. 2,3,4,5-Tetrahydrodipicolinate + NAD+ + H2O <=> (2S,4S)-4-Hydroxy-2,3,4,5-tetrahydrodipicolinate + NADH + H+ (R04198, EC 1.17.1.8). Catalysed by 4-hydroxy-tetrahydrodipicolinate reductase: dapB (QR300_13075). Alternatively: 2,3,4,5-Tetrahydrodipicolinate + NADP+ + H2O <=> (2S,4S)-4-Hydroxy-2,3,4,5-tetrahydrodipicolinate + NADPH + H+ (R04199, EC 1.17.1.8). Catalysed by 4-hydroxy-tetrahydrodipicolinate reductase: dapB.
Step 5: 2,3,4,5-Tetrahydrodipicolinate => N-Succinyl-2-L-amino-6-oxoheptanedioate. Succinyl-CoA + 2,3,4,5-Tetrahydrodipicolinate + H2O <=> CoA + N-Succinyl-2-L-amino-6-oxoheptanedioate (R04365, EC 2.3.1.117). Catalysed by 2,3,4,5-tetrahydropyridine-2,6-dicarboxylate N-succinyltransferase: dapD (QR300_32335).
Step 6: N-Succinyl-2-L-amino-6-oxoheptanedioate => N-Succinyl-LL-2,6-diaminoheptanedioate. N-Succinyl-LL-2,6-diaminoheptanedioate + 2-Oxoglutarate <=> N-Succinyl-2-L-amino-6-oxoheptanedioate + L-Glutamate (R04475, EC 2.6.1.17). Catalysed by acetylornithine/N-succinyldiaminopimelate aminotransferase: QR300_09130; N-succinyldiaminopimelate aminotransferase: QR300_20850.
Step 7: N-Succinyl-LL-2,6-diaminoheptanedioate => LL-2,6-Diaminoheptanedioate. N-Succinyl-LL-2,6-diaminoheptanedioate + H2O <=> Succinate + LL-2,6-Diaminoheptanedioate (R02734, EC 3.5.1.18). Catalysed by succinyl-diaminopimelate desuccinylase: QR300_01475, dapE (QR300_16200).
Step 8: LL-2,6-Diaminoheptanedioate <=> meso-2,6-Diaminoheptanedioate (R02735, EC 5.1.1.7). Catalysed by diaminopimelate epimerase: dapF (QR300_12820).
Step 9: meso-2,6-Diaminoheptanedioate => L-Lysine. meso-2,6-Diaminoheptanedioate <=> L-Lysine + CO2 (R00451, EC 4.1.1.20). Catalysed by diaminopimelate decarboxylase: QR300_10030, lysA (QR300_14995), QR300_25655, QR300_33345, QR300_34645.

[Histidine biosynthesis, PRPP => histidine (module M00026, complete in this genome)]
Step 1: 5-Phospho-alpha-D-ribose 1-diphosphate => 1-(5-Phospho-D-ribosyl)-ATP. 1-(5-Phospho-D-ribosyl)-ATP + Diphosphate <=> ATP + 5-Phospho-alpha-D-ribose 1-diphosphate (R01071, EC 2.4.2.17). Catalysed by ATP phosphoribosyltransferase: hisG (QR300_08345).
Step 2: 1-(5-Phospho-D-ribosyl)-ATP => Phosphoribosyl-AMP. 1-(5-Phospho-D-ribosyl)-ATP + H2O <=> Phosphoribosyl-AMP + Diphosphate (R04035, EC 3.6.1.31). Catalysed by phosphoribosyl-ATP pyrophosphohydrolase: QR300_08350.
Step 3: Phosphoribosyl-AMP => 5-(5-Phospho-D-ribosylaminoformimino)-1-(5-phosphoribosyl)-imidazole-4-carboxamide. Phosphoribosyl-AMP + H2O <=> 5-(5-Phospho-D-ribosylaminoformimino)-1-(5-phosphoribosyl)-imidazole-4-carboxamide (R04037, EC 3.5.4.19). Catalysed by phosphoribosyl-AMP cyclohydrolase: hisI (QR300_31755).
Step 4: 5-(5-Phospho-D-ribosylaminoformimino)-1-(5-phosphoribosyl)-imidazole-4-carboxamide <=> N-(5'-Phospho-D-1'-ribulosylformimino)-5-amino-1-(5''-phospho-D-ribosyl)-4-imidazolecarboxamide (R04640, EC 5.3.1.16). Catalysed by phosphoribosyl isomerase A: priA (QR300_31670).
Step 5: N-(5'-Phospho-D-1'-ribulosylformimino)-5-amino-1-(5''-phospho-D-ribosyl)-4-imidazolecarboxamide => D-erythro-1-(Imidazol-4-yl)glycerol 3-phosphate. N-(5'-Phospho-D-1'-ribulosylformimino)-5-amino-1-(5''-phospho-D-ribosyl)-4-imidazolecarboxamide + L-Glutamine <=> D-erythro-1-(Imidazol-4-yl)glycerol 3-phosphate + 1-(5'-Phosphoribosyl)-5-amino-4-imidazolecarboxamide + L-Glutamate (R04558, EC 4.3.2.10). Catalysed by imidazole glycerol-phosphate synthase subunit HisF: hisF (QR300_31680); imidazole glycerol-phosphate synthase subunit HisH: hisH (QR300_31665).
Step 6: D-erythro-1-(Imidazol-4-yl)glycerol 3-phosphate => 3-(Imidazol-4-yl)-2-oxopropyl phosphate. D-erythro-1-(Imidazol-4-yl)glycerol 3-phosphate <=> 3-(Imidazol-4-yl)-2-oxopropyl phosphate + H2O (R03457, EC 4.2.1.19). Catalysed by imidazoleglycerol-phosphate dehydratase: hisB (QR300_31650).
Step 7: 3-(Imidazol-4-yl)-2-oxopropyl phosphate => L-Histidinol phosphate. L-Histidinol phosphate + 2-Oxoglutarate <=> 3-(Imidazol-4-yl)-2-oxopropyl phosphate + L-Glutamate (R03243, EC 2.6.1.9). Catalysed by histidinol-phosphate aminotransferase: hisC (QR300_22235), QR300_31645, cobC (QR300_32555), QR300_39860.
Step 8: L-Histidinol phosphate => L-Histidinol. L-Histidinol phosphate + H2O <=> L-Histidinol + Orthophosphate (R03013, EC 3.1.3.15). Catalysed by histidinol-phosphatase: hisN (QR300_15835).
Step 9: L-Histidinol => L-Histidinal. L-Histidinol + NAD+ <=> L-Histidinal + NADH + H+ (R03012, EC 1.1.1.23). Catalysed by histidinol dehydrogenase: hisD (QR300_31640).
Step 10: L-Histidinal => L-Histidine. L-Histidinal + H2O + NAD+ <=> L-Histidine + NADH + H+ (R01163, EC 1.1.1.23). Catalysed by histidinol dehydrogenase: hisD.

[Glycolysis, core module involving three-carbon compounds (module M00002, complete in this genome)]
Step 1: Glycerone phosphate <=> D-Glyceraldehyde 3-phosphate. D-Glyceraldehyde 3-phosphate <=> Glycerone phosphate (R01015, EC 5.3.1.1). Catalysed by triosephosphate isomerase (TIM): tpiA (QR300_32205).
Step 2: D-Glyceraldehyde 3-phosphate <=> 3-Phospho-D-glyceroyl phosphate. D-Glyceraldehyde 3-phosphate + Orthophosphate + NAD+ <=> 3-Phospho-D-glyceroyl phosphate + NADH + H+ (R01061, EC 1.2.1.12). Catalysed by glyceraldehyde 3-phosphate dehydrogenase (phosphorylating): gap (QR300_00135), QR300_03445, gap (QR300_32195), gap (QR300_41025).
Step 3: 3-Phospho-D-glyceroyl phosphate <=> 3-Phospho-D-glycerate. ATP + 3-Phospho-D-glycerate <=> ADP + 3-Phospho-D-glyceroyl phosphate (R01512, EC 2.7.2.3). Catalysed by phosphoglycerate kinase: QR300_32200.
Step 4: 3-Phospho-D-glycerate <=> 2-Phospho-D-glycerate. 2-Phospho-D-glycerate <=> 3-Phospho-D-glycerate (R01518, EC 5.4.2.11). Catalysed by 2,3-bisphosphoglycerate-dependent phosphoglycerate mutase: QR300_23770.
Step 5: 2-Phospho-D-glycerate <=> Phosphoenolpyruvate. 2-Phospho-D-glycerate <=> Phosphoenolpyruvate + H2O (R00658, EC 4.2.1.11). Catalysed by enolase 1/2/3: eno (QR300_25510).
Step 6: Phosphoenolpyruvate => Pyruvate. ATP + Pyruvate <=> ADP + Phosphoenolpyruvate (R00200, EC 2.7.1.40). Catalysed by pyruvate kinase: pyk (QR300_14675), pyk (QR300_31920).

[Threonine biosynthesis, aspartate => homoserine => threonine (module M00018, complete in this genome)]
Step 1: L-Aspartate => 4-Phospho-L-aspartate. Reaction R00480 (QR300_22925), as in step 1 of module M00016.
Step 2: 4-Phospho-L-aspartate => L-Aspartate 4-semialdehyde. Reaction R02291 (QR300_22930, QR300_28180), as in step 2 of module M00016.
Step 3: L-Aspartate 4-semialdehyde => L-Homoserine. L-Homoserine + NAD+ <=> L-Aspartate 4-semialdehyde + NADH + H+ (R01773, EC 1.1.1.3). Catalysed by homoserine dehydrogenase: QR300_14990. Alternatively: L-Homoserine + NADP+ <=> L-Aspartate 4-semialdehyde + NADPH + H+ (R01775, EC 1.1.1.3). Catalysed by homoserine dehydrogenase: QR300_14990.
Step 4: L-Homoserine => O-Phospho-L-homoserine. ATP + L-Homoserine <=> ADP + O-Phospho-L-homoserine (R01771, EC 2.7.1.39). Catalysed by homoserine kinase: thrB (QR300_14980).
Step 5: O-Phospho-L-homoserine => L-Threonine. O-Phospho-L-homoserine + H2O <=> L-Threonine + Orthophosphate (R01466, EC 4.2.3.1). Catalysed by threonine synthase: thrC (QR300_14985), thrC (QR300_24185), QR300_30775.

[Ornithine biosynthesis, glutamate => ornithine (module M00028, complete in this genome)]
Step 1: L-Glutamate => N-Acetyl-L-glutamate. Acetyl-CoA + L-Glutamate <=> CoA + N-Acetyl-L-glutamate (R00259, EC 2.3.1.1). Catalysed by amino-acid N-acetyltransferase: QR300_23630; glutamate N-acetyltransferase / amino-acid N-acetyltransferase: argJ (QR300_09140); N-acetylglutamate synthase: QR300_16225.
Step 2: N-Acetyl-L-glutamate => N-Acetyl-L-glutamate 5-phosphate. ATP + N-Acetyl-L-glutamate <=> ADP + N-Acetyl-L-glutamate 5-phosphate (R02649, EC 2.7.2.8). Catalysed by acetylglutamate kinase: argB (QR300_09135).
Step 3: N-Acetyl-L-glutamate 5-phosphate => N-Acetyl-L-glutamate 5-semialdehyde. N-Acetyl-L-glutamate 5-semialdehyde + Orthophosphate + NADP+ <=> N-Acetyl-L-glutamate 5-phosphate + NADPH + H+ (R03443, EC 1.2.1.38). Catalysed by N-acetyl-gamma-glutamyl-phosphate reductase: argC (QR300_09145).
Step 4: N-Acetyl-L-glutamate 5-semialdehyde => N-Acetylornithine. N-Acetylornithine + 2-Oxoglutarate <=> N-Acetyl-L-glutamate 5-semialdehyde + L-Glutamate (R02283, EC 2.6.1.11). Catalysed by acetylornithine/N-succinyldiaminopimelate aminotransferase: QR300_09130.
Step 5: N-Acetylornithine => L-Ornithine. N-Acetylornithine + L-Glutamate <=> L-Ornithine + N-Acetyl-L-glutamate (R02282, EC 2.3.1.35). Catalysed by glutamate N-acetyltransferase / amino-acid N-acetyltransferase: argJ.

[Pentose phosphate pathway, non-oxidative phase, fructose-6P => ribose-5P (module M00007, complete in this genome)]
Step 1: D-Fructose 6-phosphate + D-Glyceraldehyde 3-phosphate <=> D-Erythrose 4-phosphate + D-Xylulose 5-phosphate (R01067, EC 2.2.1.1). Catalysed by transketolase: QR300_05410, tkt (QR300_09845), tkt (QR300_32250), QR300_34260, QR300_34265.
Step 2: D-Erythrose 4-phosphate + D-Fructose 6-phosphate <=> Sedoheptulose 7-phosphate + D-Glyceraldehyde 3-phosphate. Sedoheptulose 7-phosphate + D-Glyceraldehyde 3-phosphate <=> D-Erythrose 4-phosphate + D-Fructose 6-phosphate (R08575, EC 2.2.1.2). Catalysed by transaldolase: tal (QR300_32245).
Step 3: Sedoheptulose 7-phosphate + D-Glyceraldehyde 3-phosphate <=> D-Ribose 5-phosphate + D-Xylulose 5-phosphate (R01641, EC 2.2.1.1). Catalysed by transketolase: QR300_05410, tkt, QR300_34260, QR300_34265.
Step 4: D-Xylulose 5-phosphate <=> D-Ribulose 5-phosphate. D-Ribulose 5-phosphate <=> D-Xylulose 5-phosphate (R01529, EC 5.1.3.1). Catalysed by ribulose-phosphate 3-epimerase: rpe (QR300_08470).
Step 5: D-Ribulose 5-phosphate <=> D-Ribose 5-phosphate. D-Ribose 5-phosphate <=> D-Ribulose 5-phosphate (R01056, EC 5.3.1.6). Catalysed by ribose 5-phosphate isomerase B: QR300_28225.

[Serine biosynthesis, glycerate-3P => serine (module M00020, complete in this genome)]
Step 1: 3-Phospho-D-glycerate <=> 3-Phosphonooxypyruvate. 3-Phospho-D-glycerate + NAD+ <=> 3-Phosphonooxypyruvate + NADH + H+ (R01513, EC 1.1.1.95). Catalysed by D-3-phosphoglycerate dehydrogenase / 2-oxoglutarate reductase: serA (QR300_14010).
Step 2: 3-Phosphonooxypyruvate <=> O-Phospho-L-serine. O-Phospho-L-serine + 2-Oxoglutarate <=> 3-Phosphonooxypyruvate + L-Glutamate (R04173, EC 2.6.1.52). Catalysed by phosphoserine aminotransferase: serC (QR300_24400).
Step 3: O-Phospho-L-serine => L-Serine. O-Phospho-L-serine + H2O <=> L-Serine + Orthophosphate (R00582, EC 3.1.3.3). Catalysed by phosphoserine phosphatase: QR300_22150, serB (QR300_32880).

[Citrate cycle, first carbon oxidation, oxaloacetate => 2-oxoglutarate (module M00010, complete in this genome)]
Step 1: Oxaloacetate + Acetyl-CoA => Citrate. Citrate + CoA <=> Acetyl-CoA + H2O + Oxaloacetate (R00351, EC 2.3.3.1). Catalysed by citrate synthase: QR300_24475, QR300_27675.
Step 2: Citrate => Isocitrate. Citrate <=> cis-Aconitate + H2O (R01325, EC 4.2.1.3). Catalysed by aconitate hydratase: acnA (QR300_12230), QR300_36225. Then: Isocitrate <=> cis-Aconitate + H2O (R01900, EC 4.2.1.3). Catalysed by aconitate hydratase: acnA, QR300_36225. Alternatively: Citrate <=> Isocitrate (R01324, EC 4.2.1.3). Catalysed by aconitate hydratase: acnA, QR300_36225.
Step 3: Isocitrate => 2-Oxoglutarate. Isocitrate + NADP+ <=> Oxalosuccinate + NADPH + H+ (R01899, EC 1.1.1.42). Catalysed by isocitrate dehydrogenase: QR300_09175. Then: Oxalosuccinate <=> 2-Oxoglutarate + CO2 (R00268, EC 1.1.1.42). Catalysed by isocitrate dehydrogenase: QR300_09175. Alternatively: Isocitrate + NADP+ <=> 2-Oxoglutarate + CO2 + NADPH + H+ (R00267, EC 1.1.1.42). Catalysed by isocitrate dehydrogenase: QR300_09175.

[Proline biosynthesis, glutamate => proline (module M00015, complete in this genome)]
Step 1: L-Glutamate => L-Glutamyl 5-phosphate. ATP + L-Glutamate <=> ADP + L-Glutamyl 5-phosphate (R00239, EC 2.7.2.11). Catalysed by glutamate 5-kinase: proB (QR300_28400).
Step 2: L-Glutamyl 5-phosphate => L-Glutamate 5-semialdehyde. L-Glutamate 5-semialdehyde + Orthophosphate + NADP+ <=> L-Glutamyl 5-phosphate + NADPH + H+ (R03313, EC 1.2.1.41). Catalysed by glutamate-5-semialdehyde dehydrogenase: QR300_28410.
Step 3: L-Glutamate 5-semialdehyde => (S)-1-Pyrroline-5-carboxylate. L-Glutamate 5-semialdehyde <=> (S)-1-Pyrroline-5-carboxylate + H2O (R03314). Non-enzymatic.
Step 4: (S)-1-Pyrroline-5-carboxylate => L-Proline. L-Proline + NADP+ <=> (S)-1-Pyrroline-5-carboxylate + NADPH + H+ (R01251, EC 1.5.1.2). Catalysed by pyrroline-5-carboxylate reductase: proC (QR300_19825).

[Arginine biosynthesis, ornithine => arginine (module M00844, complete in this genome)]
Step 1: Carbamoyl phosphate + L-Ornithine => L-Citrulline. Carbamoyl phosphate + L-Ornithine <=> Orthophosphate + L-Citrulline (R01398, EC 2.1.3.3). Catalysed by ornithine carbamoyltransferase: argF (QR300_12330).
Step 2: L-Citrulline + L-Aspartate => N-(L-Arginino)succinate. ATP + L-Citrulline + L-Aspartate <=> AMP + Diphosphate + N-(L-Arginino)succinate (R01954, EC 6.3.4.5). Catalysed by argininosuccinate synthase: QR300_09075, argG (QR300_38425).
Step 3: N-(L-Arginino)succinate => L-Arginine + Fumarate. N-(L-Arginino)succinate <=> Fumarate + L-Arginine (R01086, EC 4.3.2.1). Catalysed by argininosuccinate lyase: argH (QR300_09070).

[Cysteine biosynthesis, homocysteine + serine => cysteine (module M00338, complete in this genome)]
Step 1: L-Serine + L-Homocysteine => L-Cystathionine. L-Serine + L-Homocysteine <=> L-Cystathionine + H2O (R01290, EC 4.2.1.22). Catalysed by cystathionine beta-synthase: QR300_25585.
Step 2: L-Cystathionine => L-Cysteine. L-Cystathionine + H2O <=> L-Cysteine + Ammonia + 2-Oxobutanoate (R01001, EC 4.4.1.1). Catalysed by cystathionine gamma-lyase: QR300_22175.

[Methionine biosynthesis, aspartate => homoserine => methionine (module M00017, partly present)]
Step 1: L-Aspartate => 4-Phospho-L-aspartate. Reaction R00480 (QR300_22925), as in step 1 of module M00016.
Step 2: 4-Phospho-L-aspartate => L-Aspartate 4-semialdehyde. Reaction R02291 (QR300_22930, QR300_28180), as in step 2 of module M00016.
Step 3: L-Aspartate 4-semialdehyde => L-Homoserine. Reaction R01773 (QR300_14990), as in step 3 of module M00018. Alternatively: Reaction R01775 (QR300_14990), as in step 3 of module M00018.
Step 4: L-Homoserine => O-Succinyl-L-homoserine. Reaction R01777.
Step 5: O-Succinyl-L-homoserine => L-Cystathionine. O-Succinyl-L-homoserine + L-Cysteine <=> L-Cystathionine + Succinate (R03260, EC 2.5.1.48). Catalysed by cystathionine gamma-synthase: QR300_17125.
Step 6: From the product of step 3: L-Homoserine => O-Phospho-L-homoserine. Reaction R01771 (thrB), as in step 4 of module M00018.
Step 7: O-Phospho-L-homoserine => L-Cystathionine. Reaction R13363.
Step 8: L-Cystathionine => L-Homocysteine. Reaction R01286.
Step 9: L-Homocysteine => L-Methionine. 5-Methyltetrahydrofolate + L-Homocysteine <=> Tetrahydrofolate + L-Methionine (R00946, EC 2.1.1.13). Catalysed by 5-methyltetrahydrofolate--homocysteine methyltransferase: metH (QR300_34065).

[Shikimate pathway, phosphoenolpyruvate + erythrose-4P => chorismate (module M00022, partly present)]
Step 1: Phosphoenolpyruvate + D-Erythrose 4-phosphate => 2-Dehydro-3-deoxy-D-arabino-heptonate 7-phosphate. Phosphoenolpyruvate + D-Erythrose 4-phosphate + H2O <=> 2-Dehydro-3-deoxy-D-arabino-heptonate 7-phosphate + Orthophosphate (R01826, EC 2.5.1.54). Catalysed by 3-deoxy-7-phosphoheptulonate synthase: QR300_31310.
Step 2: 2-Dehydro-3-deoxy-D-arabino-heptonate 7-phosphate => 3-Dehydroquinate. 2-Dehydro-3-deoxy-D-arabino-heptonate 7-phosphate <=> 3-Dehydroquinate + Orthophosphate (R03083, EC 4.2.3.4). Catalysed by 3-dehydroquinate synthase: aroB (QR300_08595).
Step 3: 3-Dehydroquinate => 3-Dehydroshikimate. 3-Dehydroquinate <=> 3-Dehydroshikimate + H2O (R03084, EC 4.2.1.10). Catalysed by 3-dehydroquinate dehydratase II: aroQ (QR300_05190).
Step 4: 3-Dehydroshikimate => Shikimate. Reaction R02413.
Step 5: Shikimate => Shikimate 3-phosphate. ATP + Shikimate <=> ADP + Shikimate 3-phosphate (R02412, EC 2.7.1.71). Catalysed by shikimate kinase: QR300_08600.
Step 6: Shikimate 3-phosphate => 5-O-(1-Carboxyvinyl)-3-phosphoshikimate. Phosphoenolpyruvate + Shikimate 3-phosphate <=> Orthophosphate + 5-O-(1-Carboxyvinyl)-3-phosphoshikimate (R03460, EC 2.5.1.19). Catalysed by 3-phosphoshikimate 1-carboxyvinyltransferase: aroA (QR300_15815).
Step 7: 5-O-(1-Carboxyvinyl)-3-phosphoshikimate => Chorismate. 5-O-(1-Carboxyvinyl)-3-phosphoshikimate <=> Chorismate + Orthophosphate (R01714, EC 4.2.3.5). Catalysed by chorismate synthase: aroC (QR300_08605).

[Tryptophan biosynthesis, chorismate => tryptophan (module M00023, partly present)]
Step 1: Chorismate => Anthranilate. Chorismate + Ammonia <=> Anthranilate + Pyruvate + H2O (R00985, EC 4.1.3.27). Catalysed by anthranilate synthase component I: QR300_31760. Alternatively: Chorismate + L-Glutamine <=> Anthranilate + Pyruvate + L-Glutamate (R00986, EC 4.1.3.27). Catalysed by anthranilate synthase component I: QR300_31760.
Step 2: Anthranilate => N-(5-Phospho-D-ribosyl)anthranilate. N-(5-Phospho-D-ribosyl)anthranilate + Diphosphate <=> Anthranilate + 5-Phospho-alpha-D-ribose 1-diphosphate (R01073, EC 2.4.2.18). Catalysed by anthranilate phosphoribosyltransferase: trpD (QR300_31185).
Step 3: N-(5-Phospho-D-ribosyl)anthranilate <=> 1-(2-Carboxyphenylamino)-1-deoxy-D-ribulose 5-phosphate (R03509, EC 5.3.1.24). Catalysed by phosphoribosyl isomerase A: priA.
Step 4: 1-(2-Carboxyphenylamino)-1-deoxy-D-ribulose 5-phosphate => Indoleglycerol phosphate. 1-(2-Carboxyphenylamino)-1-deoxy-D-ribulose 5-phosphate <=> Indoleglycerol phosphate + CO2 + H2O (R03508, EC 4.1.1.48). Catalysed by indole-3-glycerol phosphate synthase: trpC (QR300_31780).
Step 5: Indoleglycerol phosphate => L-Tryptophan. L-Serine + Indoleglycerol phosphate <=> L-Tryptophan + D-Glyceraldehyde 3-phosphate + H2O (R02722, EC 4.2.1.20). Catalysed by tryptophan synthase alpha chain: trpA (QR300_31790); tryptophan synthase beta chain: trpB (QR300_31785).

[Phenylalanine biosynthesis, chorismate => phenylpyruvate => phenylalanine (module M00024, partly present)]
Step 1: Chorismate <=> Prephenate (R01715, EC 5.4.99.5). Catalysed by chorismate mutase: QR300_31860; chorismate mutase: QR300_24630, QR300_36990; chorismate mutase: aroH (QR300_33100).
Step 2: Prephenate => Phenylpyruvate. Prephenate <=> Phenylpyruvate + H2O + CO2 (R01373, EC 4.2.1.51, 4.2.1.91). Catalysed by cyclohexadienyl dehydratase: QR300_11500; prephenate dehydratase: pheA (QR300_22350).
Step 3: Phenylpyruvate => L-Phenylalanine. L-Phenylalanine + 2-Oxoglutarate <=> Phenylpyruvate + L-Glutamate (R00694, EC 2.6.1.1, 2.6.1.9). Catalysed by aspartate aminotransferase: QR300_08175, QR300_19115, QR300_35440; histidinol-phosphate aminotransferase: hisC, QR300_31645, cobC, QR300_39860.

[Tyrosine biosynthesis, chorismate => HPP => tyrosine (module M00025, partly present)]
Step 1: Chorismate => Prephenate. Reaction R01715 (QR300_31860, QR300_24630, QR300_36990, aroH), as in step 1 of module M00024.
Step 2: Prephenate => 3-(4-Hydroxyphenyl)pyruvate. Prephenate + NAD+ <=> 3-(4-Hydroxyphenyl)pyruvate + CO2 + NADH + H+ (R01728, EC 1.3.1.12). Catalysed by prephenate dehydrogenase: QR300_24015, QR300_33105.
Step 3: 3-(4-Hydroxyphenyl)pyruvate => L-Tyrosine. L-Tyrosine + 2-Oxoglutarate <=> 3-(4-Hydroxyphenyl)pyruvate + L-Glutamate (R00734, EC 2.6.1.1, 2.6.1.9). Catalysed by aspartate aminotransferase: QR300_08175, QR300_19115, QR300_35440; histidinol-phosphate aminotransferase: hisC, QR300_31645, cobC, QR300_39860.

[Isoleucine biosynthesis, pyruvate => 2-oxobutanoate (module M00535, partly present)]
Step 1: Pyruvate => (R)-2-Methylmalate. Reaction R07399.
Step 2: (R)-2-Methylmalate => 2-Methylmaleate. (R)-2-Methylmalate <=> 2-Methylmaleate + H2O (R03896, EC 4.2.1.35). Catalysed by 3-isopropylmalate/(R)-2-methylmalate dehydratase large subunit: leuC (QR300_13820); 3-isopropylmalate/(R)-2-methylmalate dehydratase small subunit: leuD (QR300_13815).
Step 3: 2-Methylmaleate => D-erythro-3-Methylmalate. 2-Methylmaleate + H2O <=> D-erythro-3-Methylmalate (R03898, EC 4.2.1.35). Catalysed by 3-isopropylmalate/(R)-2-methylmalate dehydratase large subunit: leuC; 3-isopropylmalate/(R)-2-methylmalate dehydratase small subunit: leuD.
Step 4: D-erythro-3-Methylmalate => 2-Oxobutanoate. 2-Oxobutanoate + CO2 + NADH + H+ <=> D-erythro-3-Methylmalate + NAD+ (R00994, EC 1.1.1.85). Catalysed by 3-isopropylmalate dehydrogenase: QR300_13940.

[Formaldehyde assimilation, ribulose monophosphate pathway (module M00345, partly present)]
Step 1: D-Ribulose 5-phosphate + Formaldehyde <=> D-arabino-Hex-3-ulose 6-phosphate. Reaction R05338.
Step 2: D-arabino-Hex-3-ulose 6-phosphate <=> D-Fructose 6-phosphate. Reaction R05339.
Step 3: D-Fructose 6-phosphate <=> D-Fructose 1,6-bisphosphate. ATP + D-Fructose 6-phosphate <=> ADP + D-Fructose 1,6-bisphosphate (R00756, EC 2.7.1.11). Catalysed by ATP-dependent phosphofructokinase / diphosphate-dependent phosphofructokinase: QR300_06765, QR300_14660, QR300_22730, QR300_31295.
Step 4: D-Fructose 1,6-bisphosphate <=> D-Glyceraldehyde 3-phosphate. D-Fructose 1,6-bisphosphate <=> Glycerone phosphate + D-Glyceraldehyde 3-phosphate (R01068, EC 4.1.2.13). Catalysed by fructose-bisphosphate aldolase, class II: QR300_01920, QR300_05205, fbaA (QR300_20795), QR300_34435.

[Further reactions]
  L-Threonine => 2-Oxobutanoate. L-Threonine <=> 2-Oxobutanoate + Ammonia (R00996, EC 4.3.1.19). Catalysed by threonine dehydratase: ilvA (QR300_17105), QR300_40010.
  L-Methionine => S-Adenosyl-L-methionine. Orthophosphate + Diphosphate + S-Adenosyl-L-methionine <=> ATP + L-Methionine + H2O (R00177, EC 2.5.1.6). Catalysed by S-adenosylmethionine synthetase: metK (QR300_08505).
  S-Adenosyl-L-homocysteine => S-Ribosyl-L-homocysteine. S-Adenosyl-L-homocysteine + H2O <=> S-Ribosyl-L-homocysteine + Adenine (R00194, EC 3.2.2.9). Catalysed by adenosylhomocysteine nucleosidase: QR300_09985.
  L-Arogenate => L-Phenylalanine. L-Arogenate <=> L-Phenylalanine + H2O + CO2 (R00691, EC 4.2.1.51, 4.2.1.91). Catalysed by cyclohexadienyl dehydratase: QR300_11500; prephenate dehydratase: pheA.
  O-Acetyl-L-serine + Hydrogen sulfide => L-Cysteine. O-Acetyl-L-serine + Hydrogen sulfide <=> L-Cysteine + Acetate (R00897, EC 2.5.1.47). Catalysed by cysteine synthase: QR300_36775.
  D-Ribose 5-phosphate => 5-Phospho-alpha-D-ribose 1-diphosphate. ATP + D-Ribose 5-phosphate <=> AMP + 5-Phospho-alpha-D-ribose 1-diphosphate (R01049, EC 2.7.6.1). Catalysed by ribose-phosphate pyrophosphokinase: QR300_17410.
  L-Aspartate 4-semialdehyde => L-2,4-Diaminobutanoate. L-Glutamate + L-Aspartate 4-semialdehyde <=> 2-Oxoglutarate + L-2,4-Diaminobutanoate (R06977, EC 2.6.1.76). Catalysed by diaminobutyrate-2-oxoglutarate transaminase: QR300_12760, ectB (QR300_32525).
  Pyruvate => Oxaloacetate. ATP + Pyruvate + HCO3- <=> ADP + Orthophosphate + Oxaloacetate (R00344, EC 6.4.1.1). Catalysed by pyruvate carboxylase: QR300_39790.
  3-Methyl-2-oxobutanoic acid => alpha-Isopropylmalate. alpha-Isopropylmalate + CoA <=> Acetyl-CoA + 3-Methyl-2-oxobutanoic acid + H2O (R01213, EC 2.3.3.13). Catalysed by 2-isopropylmalate synthase: cimA (QR300_13930), leuA (QR300_28675).
  alpha-Isopropylmalate => (2R,3S)-3-Isopropylmalate. (2R,3S)-3-Isopropylmalate <=> alpha-Isopropylmalate (R10170, EC 4.2.1.33). Catalysed by 3-isopropylmalate/(R)-2-methylmalate dehydratase large subunit: leuC; 3-isopropylmalate/(R)-2-methylmalate dehydratase small subunit: leuD.
  (2R,3S)-3-Isopropylmalate => 4-Methyl-2-oxopentanoate. (2R,3S)-3-Isopropylmalate + NAD+ <=> 4-Methyl-2-oxopentanoate + CO2 + NADH + H+ (R10052, EC 1.1.1.85). Catalysed by 3-isopropylmalate dehydrogenase: QR300_13940.
  L-Aspartate <=> Oxaloacetate. L-Aspartate + 2-Oxoglutarate <=> Oxaloacetate + L-Glutamate (R00355, EC 2.6.1.1). Catalysed by aspartate aminotransferase: QR300_08175, QR300_19115, QR300_35440.
  L-Aspartate => L-Asparagine. ATP + L-Aspartate + L-Glutamine + H2O <=> AMP + Diphosphate + L-Asparagine + L-Glutamate (R00578, EC 6.3.5.4). Catalysed by asparagine synthase (glutamine-hydrolysing): asnB (QR300_03450), asnB (QR300_36515).
  L-Glutamate => L-Glutamine. ATP + L-Glutamate + Ammonia <=> ADP + Orthophosphate + L-Glutamine (R00253, EC 6.3.1.2). Catalysed by glutamine synthetase: QR300_05795, QR300_09330, glnA (QR300_30720), glnA (QR300_30960).
  L-Glutamine => L-Glutamate. 2 L-Glutamate + NADP+ <=> L-Glutamine + 2-Oxoglutarate + NADPH + H+ (R00114, EC 1.4.1.13). Catalysed by glutamate synthase (NADPH) large chain: gltB (QR300_31810); glutamate synthase (NADPH) small chain: QR300_04060, QR300_31815.
  L-Threonine <=> Glycine. L-Threonine <=> Glycine + Acetaldehyde (R00751, EC 4.1.2.48). Catalysed by threonine aldolase: QR300_36610, QR300_37565.
  Glycine <=> L-Serine. 5,10-Methylenetetrahydrofolate + Glycine + H2O <=> Tetrahydrofolate + L-Serine (R00945, EC 2.1.2.1). Catalysed by glycine hydroxymethyltransferase: glyA (QR300_14235), glyA (QR300_14940), glyA (QR300_24905).
  L-Serine => Pyruvate. L-Serine <=> Pyruvate + Ammonia (R00220, EC 4.3.1.17, 4.3.1.19). Catalysed by L-serine dehydratase: QR300_14240; threonine dehydratase: ilvA, QR300_40010.
  2-Oxoglutarate <=> L-Glutamate. L-Alanine + 2-Oxoglutarate <=> Pyruvate + L-Glutamate (R00258, EC 2.6.1.2). Catalysed by alanine-synthesizing transaminase: QR300_17030.
  (S)-1-Pyrroline-5-carboxylate => L-Proline. L-Proline + NAD+ <=> (S)-1-Pyrroline-5-carboxylate + NADH + H+ (R01248, EC 1.5.1.2). Catalysed by pyrroline-5-carboxylate reductase: proC.
  O-Phospho-L-serine => L-Cysteine. O-Phospho-L-serine + Hydrogen sulfide <=> L-Cysteine + Orthophosphate (R07274, EC 2.5.1.47). Catalysed by cysteine synthase: QR300_36775.
  L-Histidinol => L-Histidine. L-Histidinol + 2 NAD+ + H2O <=> L-Histidine + 2 NADH + 2 H+ (R01158, EC 1.1.1.23). Catalysed by histidinol dehydrogenase: hisD.
  L-Leucine <=> 4-Methyl-2-oxopentanoate. L-Leucine + 2-Oxoglutarate <=> 4-Methyl-2-oxopentanoate + L-Glutamate (R01090, EC 2.6.1.42). Catalysed by branched-chain amino acid aminotransferase: QR300_08865, QR300_13935.

[Modules complete in this genome]
  Valine/isoleucine biosynthesis, pyruvate => valine / 2-oxobutanoate => isoleucine (M00019)
  Serine biosynthesis, glycerate-3P => serine (M00020)
  Histidine biosynthesis, PRPP => histidine (M00026)
  Ornithine biosynthesis, glutamate => ornithine (M00028)
  Ectoine biosynthesis, aspartate => ectoine (M00033)
  Cysteine biosynthesis, homocysteine + serine => cysteine (M00338)
  Citrate cycle, first carbon oxidation, oxaloacetate => 2-oxoglutarate (M00010)
  Glycolysis, core module involving three-carbon compounds (M00002)
  PRPP biosynthesis, ribose-5P => PRPP (M00005)
  Pentose phosphate pathway, non-oxidative phase, fructose-6P => ribose-5P (M00007)
  Proline biosynthesis, glutamate => proline (M00015)
  Lysine biosynthesis, succinyl-DAP pathway, aspartate => lysine (M00016)
  Threonine biosynthesis, aspartate => homoserine => threonine (M00018)
  Isoleucine biosynthesis, threonine => 2-oxobutanoate => isoleucine (M00570)
  Leucine biosynthesis, 2-oxoisovalerate => 2-oxoisocaproate (M00432)
  Arginine biosynthesis, ornithine => arginine (M00844)
